blankName (saracardoso/Metabolic_Models): Pentose and glucuronate interconversions
Organism: Homo sapiens
15 reactions and 13 genes.

1. MAR04592, EC 1.1.1.21
   D-xylose + H+ + NADPH => NADP+ + xylitol  (cytosol)
   Genes: AKR1B1 or AKR1B10 Closed in the default model.

2. MAR04591, EC 1.1.1.15
   NAD+ + xylitol => H+ + L-xylulose + NADH  (cytosol)
   Genes: PECR or MECR
   Evidence: PMID 13373783 Closed in the default model.

3. MAR04590, EC 1.1.1.10
   H+ + L-xylulose + NADPH => NADP+ + xylitol  (cytosol)
   Genes: DCXR
   Evidence: PMID 28341, 4397414, 6821187

4. MAR04593, EC 1.1.1.9
   NAD+ + xylitol => D-xylulose + H+ + NADH  (cytosol)
   Genes: SORD

5. MAR08342
   H+ + L-xylulose + NADH <=> L-arabitol + NAD+  (cytosol)

6. MAR08353
   3-dehydro-L-gulonate + H+ <=> CO2 + L-xylulose  (cytosol)

7. MAR04595, EC 2.7.1.17
   ADP + D-xylulose-5-phosphate + H+ => ATP + D-xylulose  (cytosol)
   Genes: XYLB Closed in the default model.

8. MAR08341, EC 1.1.1.21, 1.1.1.2
   H+ + L-arabinose + NADPH => L-arabitol + NADP+  (cytosol)
   Genes: AKR7A2 or AKR1B1 or AKR1A1

9. MAR08344
   glucuronate + H+ + NADPH <=> L-gulonate + NADP+  (endoplasmic reticulum)
   Genes: AKR1A1

10. MAR08352
   3-dehydro-L-gulonate + H+ + NADH <=> L-gulonate + NAD+  (cytosol)
   Genes: CRYL1

11. MAR06537, EC 1.1.1.2
   glucuronate + H+ + NADPH <=> L-gulonate + NADP+  (cytosol)
   Genes: AKR1A1
   Evidence: PMID 1748675

12. MAR08726
   ATP + D-ribulose => ADP + H+ + ribulose-5-phosphate  (cytosol)
   Genes: RBKS Closed in the default model.

13. MAR08727, EC 2.4.1.117
   H2O + UDP-glucuronate => D-glucuronate 1-phosphate + 2 H+ + UMP  (cytosol)
   Genes: ALG5 Closed in the default model.

14. MAR08728
   D-glucuronate 1-phosphate + H2O => glucuronate + Pi  (cytosol) Closed in the default model.

15. MAR08729, EC 4.1.1.35
   H2O + UDP-glucuronate => glucuronate + H+ + UDP  (cytosol)
   Genes: UXS1

Genes: DCXR, PECR, MECR, AKR1B1, AKR1B10, SORD, XYLB, AKR7A2, AKR1A1, CRYL1, RBKS, ALG5, UXS1